AGORA2 Bacillus cereus Rock4 18: Glycolysis/gluconeogenesis
Organism: Bacillus cereus Rock4 18
36 reactions and 67 genes.

1. 6-phospho-beta-glucosidase (6PHBG), EC 3.2.1.86
   H2O + Salicin 6-phosphate => 2-(Hydroxymethyl)phenol + D-Glucose 6-phosphate  (cytosol)
   Genes: WP_000145769.1 or BCERE0024_RS23500 or BCERE0024_RS04350 or WP_000048730.1
   MetaNetX MNXR68225

2. alpha-D-Glucose 6-phosphate ketol-isomerase (G6PI), EC 5.3.1.9
   D-Glucose 6-phosphate <=> beta-D-glucose 6-phosphate  (cytosol)
   Genes: WP_000103665.1 or BCERE0024_RS22805
   MetaNetX MNXR69084

3. beta-D-Glucose 6-phosphate ketol-isomerase (G6PI3), EC 5.3.1.9
   beta-D-glucose 6-phosphate <=> D-Fructose 6-phosphate  (cytosol)
   Genes: WP_000103665.1 or BCERE0024_RS22805
   MetaNetX MNXR82946

4. Phosphofructokinase (PFK), EC 2.7.1.11
   ATP + D-Fructose 6-phosphate => ADP + D-Fructose 1,6-bisphosphate + H+  (cytosol)
   Genes: 526988.3.5056_22.peg
   MetaNetX MNXR102507

5. Fructose-Bisphosphate Aldolase (FBA), EC 4.1.2.13
   D-Fructose 1,6-bisphosphate <=> Dihydroxyacetone phosphate + Glyceraldehyde 3-phosphate  (cytosol)
   Genes: 526988.3.5692_5.peg
   Rhea 14732; KEGG R01068; MetaNetX MNXR99459

6. Triose-Phosphate Isomerase (TPI), EC 5.3.1.1
   Dihydroxyacetone phosphate <=> Glyceraldehyde 3-phosphate  (cytosol)
   Genes: 526988.3.5509_45.peg
   KEGG R01015; MetaNetX MNXR104918

7. glyceraldehyde-3-phosphate dehydrogenase (NADP+) irreversible (D_GLY3PRi)
   Glyceraldehyde 3-phosphate + H2O + NADP+ => 3-Phospho-D-glycerate + 2 H+ + NADPH  (cytosol)
   Genes: BCERE0024_RS03290

8. Phosphoglycerate Kinase (PGK), EC 2.7.2.3
   3-Phospho-D-glycerate + ATP <=> 3-Phospho-D-glyceroyl phosphate + ADP  (cytosol)
   Genes: 526988.3.5508_30.peg
   Rhea 14804; KEGG R01512; MetaNetX MNXR102538

9. Diphosphoglyceromutase (DPGM), EC 5.4.2.4
   3-Phospho-D-glyceroyl phosphate <=> 2,3-bisphosphonato-D-glycerate(5-) + H+  (cytosol)
   Genes: BCERE0024_RS19775
   MetaNetX MNXR97765

10. Glyceraldehyde-3-Phosphate Dehydrogenase (GAPD), EC 1.2.1.12, 1.2.1.59
   Glyceraldehyde 3-phosphate + NAD+ + phosphate <=> 3-Phospho-D-glyceroyl phosphate + H+ + NADH  (cytosol)
   Genes: 526988.3.5507_11.peg
   Rhea 10303; KEGG R01061; MetaNetX MNXR100040

11. D-Glyceraldehyde-3-phosphate:NADP+ oxidoreductase(phosphorylating) (GAPD_NADP), EC 1.2.1.13, 1.2.1.59
   Glyceraldehyde 3-phosphate + NADP+ + phosphate <=> 3-Phospho-D-glyceroyl phosphate + H+ + NADPH  (cytosol)
   Genes: 526988.3.1053_12.peg or 526988.3.5073_15.peg
   MetaNetX MNXR50925

12. Phosphoglycerate Mutase (PGM), EC 5.4.2.1, 5.4.2.11, 5.4.2.12
   D-Glycerate 2-phosphate <=> 3-Phospho-D-glycerate  (cytosol)
   Genes: 526988.3.2616_33.peg or 526988.3.5510_34.peg
   Rhea 15904; KEGG R01518; MetaNetX MNXR102547

13. Fructose-Bisphosphatase (FBP), EC 3.1.3.11
   D-Fructose 1,6-bisphosphate + H2O => D-Fructose 6-phosphate + phosphate  (cytosol)
   Genes: 526988.3.5352_10.peg or 526988.3.5695_10.peg
   MetaNetX MNXR99465

14. Glucose-6-Phosphate Isomerase (PGI), EC 5.3.1.9
   D-Glucose 6-phosphate <=> D-Fructose 6-phosphate  (cytosol)
   Genes: 526988.3.5291_27.peg
   MetaNetX MNXR102535

15. Phosphoglucomutase (PGMT), EC 5.4.2.2, 5.4.2.5, 5.4.2.8
   D-Glucose 1-phosphate <=> D-Glucose 6-phosphate  (cytosol)
   Genes: WP_001104200.1
   KEGG R08639; MetaNetX MNXR102548

16. Salicin 6 phosphate glucohydrolase (6PHBG2), EC 3.2.1.86
   H2O + Salicin 6-phosphate => 2-(Hydroxymethyl)phenol + beta-D-glucose 6-phosphate  (cytosol)
   Genes: (BCERE0024_RS04350 or WP_000048730.1 or WP_000145769.1 or BCERE0024_RS23500) or (WP_000048730.1 or BCERE0024_RS04350 or BCERE0024_RS23500 or WP_000145769.1)
   MetaNetX MNXR54928

17. Arbutin 6-phosphate glucohydrolase (AB6PGH), EC 3.2.1.86
   Arbutin 6-phosphate + H2O => D-Glucose 6-phosphate + Hydroquinone  (cytosol)
   Genes: BCERE0024_RS23500 or WP_000145769.1 or BCERE0024_RS04350 or WP_000048730.1
   MetaNetX MNXR80352

18. Arbutin 6-phosphate glucohydrolase (AB6PGH2), EC 3.2.1.86
   Arbutin 6-phosphate + H2O => beta-D-glucose 6-phosphate + Hydroquinone  (cytosol)
   Genes: (BCERE0024_RS23500 or WP_000145769.1 or WP_000048730.1 or BCERE0024_RS04350) or (BCERE0024_RS23500 or WP_000145769.1 or WP_000048730.1 or BCERE0024_RS04350)
   MetaNetX MNXR79708

19. alcohol dehydrogenase (ethanol) (ALCD2x), EC 1.1.1.1, 1.1.1.71
   Ethanol + NAD+ <=> Acetaldehyde + H+ + NADH  (cytosol)
   Genes: (BCERE0024_RS12015 or WP_033662971.1 or WP_000645249.1 or WP_000643937.1 or BCERE0024_RS09945 or BCERE0024_RS20280 or WP_001158489.1) or (WP_001158489.1 or BCERE0024_RS20280 or BCERE0024_RS09945 or WP_000645249.1 or WP_000643937.1 or WP_033662971.1 or BCERE0024_RS12015)
   Rhea 25293; KEGG R00754; MetaNetX MNXR95725

20. Aldehyde Dehydrogenase (Acetaldehyde, NAD) (ALDD2x), EC 1.2.1.3, 1.2.1.5
   Acetaldehyde + H2O + NAD+ => Acetate + 2 H+ + NADH  (cytosol)
   Genes: WP_000716473.1 or WP_000227342.1 or WP_000028367.1 or BCERE0024_RS05740 or BCERE0024_RS16070 or BCERE0024_RS03980
   Rhea 25297; KEGG R00710; MetaNetX MNXR95749

21. Acetyl Coenzyme A Synthetase (ACS), EC 6.2.1.1
   Acetate + ATP + CoA => Acetyl-CoA + AMP + Diphosphate  (cytosol)
   Genes: BCERE0024_RS21280
   Rhea 23179; KEGG R00235; MetaNetX MNXR95413

22. pyruvate dehydrogenase (dihydrolipoamide) reversible (PDHbr), EC 2.3.1.12
   S-Acetyldihydrolipoamide + CoA <=> Acetyl-CoA + dihydrolipoamide  (cytosol)
   Genes: BCERE0024_RS18305 or BCERE0024_RS12570
   MetaNetX MNXR55828

23. pyruvate dehydrogenase (dihydrolipoamide dehydrogenase) (PDHc), EC 1.8.1.4
   dihydrolipoamide + NAD+ => H+ + lipoamide + NADH  (cytosol)
   Genes: BCERE0024_RS19270 or BCERE0024_RS18300 or BCERE0024_RS12575
   MetaNetX MNXR55548

24. Thiamin diphosphate carboxylase (THMPPC)
   Acetaldehyde + Thiamine diphosphate <=> Hydroxy ethyl Thiamin diphosphate  (cytosol)
   Genes: BCERE0024_RS10330 or BCERE0024_RS10330
   MetaNetX MNXR73687

25. aldehyde dehydrogenase D glyceraldehyde NAD (ALDD8x)
   D-Glyceraldehyde + H2O + NAD+ => D-glycerate + 2 H+ + NADH  (cytosol)
   Genes: WP_000227342.1 or WP_000716473.1 or WP_000028367.1 or BCERE0024_RS05740 or BCERE0024_RS16070 or BCERE0024_RS03980

26. 6-phospho-beta-glucosidase (BGLA1), EC 3.2.1.86
   6-Phospho-beta-D-glucosyl-(1,4)-D-glucose + H2O => D-Glucose 6-phosphate + D-glucose  (cytosol)
   Genes: (BCERE0024_RS23500 or WP_000145769.1 or WP_000048730.1 or BCERE0024_RS04350) or (BCERE0024_RS04350 or WP_000048730.1 or WP_000145769.1 or BCERE0024_RS23500)
   MetaNetX MNXR93692

27. Hexokinase (D-Glucose:ATP) (HEX1), EC 2.7.1.1, 2.7.1.2
   ATP + D-glucose => ADP + D-Glucose 6-phosphate + H+  (cytosol)
   Genes: WP_000391710.1 or BCERE0024_RS19755
   Rhea 17828; KEGG R00299; MetaNetX MNXR100612

28. Enolase (ENO), EC 4.2.1.11
   D-Glycerate 2-phosphate <=> H2O + Phosphoenolpyruvate  (cytosol)
   Genes: 526988.3.5511_3.peg
   Rhea 10167; KEGG R00658; MetaNetX MNXR97932

29. Pyruvate Kinase (PYK), EC 2.7.1.40
   ADP + H+ + Phosphoenolpyruvate => ATP + Pyruvate  (cytosol)
   Genes: 526988.3.3646_36.peg or 526988.3.5057_36.peg
   Rhea 18160; KEGG R00200; MetaNetX MNXR103371

30. L-Lactate Dehydrogenase (LDH_L), EC 1.1.1.27
   L-lactate + NAD+ <=> H+ + NADH + Pyruvate  (cytosol)
   Genes: (WP_000715347.1 or WP_000715319.1 or WP_000828231.1 or BCERE0024_RS22740 or BCERE0024_RS08495 or BCERE0024_RS23290) or (BCERE0024_RS22740 or BCERE0024_RS08495 or BCERE0024_RS23290 or WP_000715319.1 or WP_000828231.1 or WP_000715347.1)
   Rhea 23447; KEGG R00703; MetaNetX MNXR101040

31. phosphoenolpyruvate synthase (PPS), EC 2.7.9.2
   ATP + H2O + Pyruvate => AMP + 2 H+ + Phosphoenolpyruvate + phosphate  (cytosol)
   Genes: BCERE0024_RS14165 or WP_000094174.1
   MetaNetX MNXR4414

32. fructose-1-phosphate kinase (FRUK), EC 2.7.1.56
   ATP + D-Fructose 1-phosphate => ADP + D-Fructose 1,6-bisphosphate + H+  (cytosol)
   Genes: unknown gene and (BCERE0024_RS17055 or WP_000640843.1)
   MetaNetX MNXR2301

33. glucose-1-phosphate adenylyltransferase (GLGC), EC 2.7.7.27
   ATP + D-Glucose 1-phosphate + H+ => ADP alpha-D-glucoside(2-) + Diphosphate  (cytosol)
   Genes: BCERE0024_RS22715 and (BCERE0024_RS22720 or WP_000504175.1 or WP_000057608.1)
   MetaNetX MNXR33815

34. ATPD-glucose 6-phosphotransferase (HEXb), EC 2.7.1.1
   ATP + beta D-glucose => ADP + beta-D-glucose 6-phosphate + H+  (cytosol)
   Genes: BCERE0024_RS19755 or WP_000391710.1
   MetaNetX MNXR5673

35. 3-Phospho-D-erythronate hydro-lyase (PEHL)
   3-Phospho-D-erythronate <=> H2O + Phosphoenol-4-deoxy-3-tetrulosonate  (cytosol)
   Genes: BCERE0024_RS22645 or WP_000403448.1

36. Phosphofructokinase (PFK_2), EC 2.7.1.11
   ATP + D-Tagatose 6-phosphate => ADP + H+ + D-Tagatose 1,6-biphosphate  (cytosol)
   Genes: ((WP_000640843.1 or BCERE0024_RS17055) and unknown gene) or BCERE0024_RS21640 or (BCERE0024_RS00040 or WP_000148219.1 or BCERE0024_RS00045) or WP_002092934.1
   MetaNetX MNXR4173